P1_F7 (Mvgnu/glyclact): Phosphonate and phosphinate metabolism
Organism: an organism or community that the file does not name
3 reactions and 1 gene.
The model file names no subsystems; reactions are grouped by the subsystem or pathway that their identifiers have in BiGG, VMH, KEGG or MetaCyc, so a group may be only a fragment of its pathway.

1. 2 aminoethylphosphonate pyruvate transaminase
   2-Aminoethylphosphonate + Pyruvate ⇌ L-Alanine + Phosphonoacetaldehyde + H+  (cytosol)

2. Phosphonoaldehyde dehydrogenase   NADH
   NADH + O2 + Phosphonoacetaldehyde ⇌ H2O + NAD+ + Phosphonoacetate  (cytosol)

3. Phosphonoacetate hydrolase
   H2O + Phosphonoacetate → Acetate + Phosphate  (cytosol)
   Genes: GPOEDKCD_01150